The Consensus Genome-Scale Metabolic Model of Yeast (hongzhonglu/digital_cell_course): Arginine and proline metabolism
Organism: Saccharomyces cerevisiae S288C
28 reactions and 15 genes.

- H+ + S-adenosyl-L-methionine → CO2 + S-adenosylmethioninamine in the cytoplasm. adenosylmethionine decarboxylase (EC 4.1.1.50), encoded by SPE2. PMID 3087344.
- putrescine + S-adenosylmethioninamine → 5'-S-methyl-5'-thioadenosine + H+ + spermidine in the cytoplasm. spermidine synthase (EC 2.5.1.16), encoded by SPE3.
- H2O [cytoplasm] + spermidine [cytoplasm] + ubiquinone-6 [mitochondrion] → 4-aminobutanal [cytoplasm] + trimethylenediamine [cytoplasm] + ubiquinol-6 [mitochondrion]. deoxyhypusine synthase, cytosolic/mitochondrial (EC 2.5.1.46), encoded by DYS1.
- 4-aminobutanal + H2O + NADP(+) ⇌ gamma-aminobutyrate + 2 H+ + NADPH in the cytoplasm. 4-Aminobutyraldehyde:NAD+ oxidoreductase (EC 1.2.1.3), encoded by HFD1. added after new annotation (PR #142)
- 4-aminobutanal + H2O + NAD → gamma-aminobutyrate + 2 H+ + NADH in the cytoplasm. 4-aminobutanal:NAD+ 1-oxidoreductase; 4-aminobutyraldehyde:NAD+ oxidoreductase (EC 1.2.1.3), encoded by HFD1. added after new annotation (PR #142)
- S-adenosylmethioninamine + spermidine → 5'-S-methyl-5'-thioadenosine + H+ + spermine in the cytoplasm. spermine synthase (EC 2.5.1.22), encoded by SPE4.
- H2O + oxygen + spermine → 3-aminopropanal + hydrogen peroxide + spermidine in the cytoplasm. poylamine oxidase (EC 1.5.3.17), encoded by FMS1. PMID 12670477.
- acetyl-CoA + spermidine → CoA + H+ + N(1)-acetylspermidine in the cytoplasm. spermidine acetyltransferase, no gene assigned.
- H2O + N(1)-acetylspermidine + oxygen → 3-aminopropanal + hydrogen peroxide + N-acetylputrescine in the cytoplasm. polyamine oxidase (EC 1.5.3.17), encoded by FMS1. PMID 12670477.
- acetyl-CoA + spermine → CoA + H+ + N(1)-acetylspermine in the cytoplasm. diamine transaminase, encoded by PAA1.
- H2O + N(1)-acetylspermine + oxygen → 3-aminopropanal + hydrogen peroxide + N(1)-acetylspermidine in the cytoplasm. poylamine oxidase (EC 1.5.3.17), encoded by FMS1. PMID 12670477.
- 4-aminobutanal + H2O + NAD → gamma-aminobutyrate + 2 H+ + NADH in the mitochondrion. Aminobutyraldehyde dehydrogenase (EC 1.2.1.5), encoded by ALD4.
- 1-pyrroline-3-hydroxy-5-carboxylic acid + 2 H2O + NAD ⇌ erythro-4-hydroxy-L-glutamic acid + H+ + NADH in the mitochondrion. L-1-pyrroline-3-hydroxy-5-carboxylate dehydrogenase (EC 1.2.1.88), encoded by PUT2.
- H2O + L-4-hydroxyglutamic semialdehyde + NAD ⇌ erythro-4-hydroxy-L-glutamic acid + 2 H+ + NADH in the mitochondrion. L-4-hydroxyglutamate semialdehyde dehydrogenase (EC 1.2.1.88), encoded by PUT2.
- 2-oxoglutarate + erythro-4-hydroxy-L-glutamic acid → 4-hydroxy-2-oxoglutarate + L-glutamate in the cytoplasm. L-erythro-4-hydroxyglutamate:2-oxoglutarate aminotransferase (EC 2.6.1.1), encoded by AAT2.
- ATP + L-glutamate → ADP + L-gamma-glutamyl phosphate in the cytoplasm. glutamate 5-kinase (EC 2.7.2.11), encoded by PRO1.
- H+ + L-gamma-glutamyl phosphate + NADPH → L-glutamic 5-semialdehyde + NADP(+) + phosphate in the cytoplasm. glutamate-5-semialdehyde dehydrogenase (EC 1.2.1.41), encoded by PRO2.
- L-glutamic 5-semialdehyde ⇌ 1-pyrroline-5-carboxylate + H+ + H2O in the cytoplasm. L-glutamate 5-semialdehyde dehydratase, no gene assigned.
- 1-pyrroline-5-carboxylate + 2 H+ + NADPH → L-proline + NADP(+) in the cytoplasm. pyrroline-5-carboxylate reductase (EC 1.5.1.2), encoded by PRO3.
- 2-oxoglutarate + erythro-4-hydroxy-L-glutamic acid → 4-hydroxy-2-oxoglutarate + L-glutamate in the peroxisome. L-erythro-4-hydroxyglutamate:2-oxoglutarate aminotransferase (EC 2.6.1.1), encoded by AAT2.
- H+ + ornithine → CO2 + putrescine in the cytoplasm. ornithine decarboxylase (EC 4.1.1.17), encoded by SPE1.
- 2-oxoglutarate + ornithine → L-glutamate + L-glutamic 5-semialdehyde in the cytoplasm. ornithine transaminase (EC 2.6.1.13), encoded by CAR2.
- 1-pyrroline-3-hydroxy-5-carboxylic acid + H+ + H2O → L-4-hydroxyglutamic semialdehyde in the mitochondrion. L-1-pyrroline-3-hydroxy-5-carboxylate spontaneous conversion to L-4-hydroxyglutamate semialdehyde, no gene assigned.
- H2O + NAD + N4-Acetylaminobutanal ⇌ 2 H+ + NADH + 4-Acetamidobutanoate in the cytoplasm. N4-Acetylaminobutanal:NAD+ oxidoreductase (EC 1.2.1.3), encoded by HFD1. added after new annotation (PR #142)
- N-phosphocreatine → phosphate + creatinine in the cytoplasm. R07420, no gene assigned. added after the Biolog update (PR #149); seed:rxn05129;N-phosphocreatine_P Source
- ADP + H+ + N(omega)-phospho-L-arginine ⇌ ATP + L-arginine in the cytoplasm. ATP:L-arginine Nomega-phosphotransferase (EC 2.7.3.3), no gene assigned. added after the Biolog update (PR #149); rhea:22940;N(omega)-phospho-L-arginine_P Source
- 1-pyrroline-3-hydroxy-5-carboxylic acid + 2 H+ + NADPH → NADP(+) + trans-4-hydroxy-L-proline in the cytoplasm. L-hydroxyproline reductase (NADP) (EC 1.5.1.2), encoded by PRO3.
- NAD + trans-4-hydroxy-L-proline ⇌ 1-pyrroline-3-hydroxy-5-carboxylic acid + 2 H+ + NADH in the cytoplasm. trans-4-hydroxy-L-proline dehydrogenase (EC 1.5.1.2), encoded by PRO3. New rxns from databases curation (PR #304)